One subsystem of filtered-Reactions.tbl (DriesClose/Validation-PaRMMoSaHN), a genome-scale metabolic model of an organism or community that the file does not name: 12 reactions and 2 genes.

1. L-cysteinylglycine dipeptidase, EC 3.4.13.18
   H2O + Cys-Gly → L-Cysteine + Glycine  (cytosol)
   Genes: OCPOBL_06375 or OCPOBL_18560

2. Nalpha-(beta-alanyl)-L-histidine hydrolase, EC 3.4.13.18
   H2O + Carnosine ⇌ beta-Alanine + L-Histidine  (cytosol)
   Genes: OCPOBL_06375 or OCPOBL_18560

3. alpha-Aminobutyryl histidine hydrolase, EC 3.4.13.18
   H2O + Homocarnosine ⇌ L-Histidine + GABA  (cytosol)
   Genes: OCPOBL_06375 or OCPOBL_18560

4. L-alanyl-gamma-L-glutamate peptidase, EC 3.4.13.18
   H2O + L-alanine-L-glutamate ⇌ L-Glutamate + L-Alanine  (cytosol)
   Genes: OCPOBL_06375 or OCPOBL_18560

5. aminopeptidase, EC 3.4.13.18
   H2O + ala-L-asp-L → L-Alanine + L-Aspartate  (cytosol)
   Genes: OCPOBL_06375 or OCPOBL_18560

6. aminopeptidase, EC 3.4.13.18
   H2O + Gly-Met → L-Methionine + Glycine  (cytosol)
   Genes: OCPOBL_06375 or OCPOBL_18560

7. aminopeptidase, EC 3.4.13.18
   H2O + gly-asp-L → L-Aspartate + Glycine  (cytosol)
   Genes: OCPOBL_06375 or OCPOBL_18560

8. aminopeptidase, EC 3.4.13.18
   H2O + Ala-Gln → L-Glutamine + L-Alanine  (cytosol)
   Genes: OCPOBL_06375 or OCPOBL_18560

9. aminopeptidase, EC 3.4.13.18
   H2O + L-alanylglycine → L-Alanine + Glycine  (cytosol)
   Genes: OCPOBL_06375 or OCPOBL_18560

10. aminopeptidase, EC 3.4.13.18
   H2O + Ala-His → L-Alanine + L-Histidine  (cytosol)
   Genes: OCPOBL_06375 or OCPOBL_18560

11. aminopeptidase, EC 3.4.13.18
   H2O + Ala-Leu → L-Alanine + L-Leucine  (cytosol)
   Genes: OCPOBL_06375 or OCPOBL_18560

12. aminopeptidase, EC 3.4.13.18
   H2O + Gly-Gln → L-Glutamine + Glycine  (cytosol)
   Genes: OCPOBL_06375 or OCPOBL_18560

Genes: OCPOBL_06375, OCPOBL_18560

Subsystem: glutathione degradation (DUG pathway-yeast)